One subsystem of AGORA 1.03 Veillonella atypica ACS-049-V-Sch6, a genome-scale metabolic model of Veillonella atypica ACS-049-V-Sch6: 141 reactions and 108 genes.

1. Demand for ATP, Cytosolic
   ATP + H2O → ADP + H+ + phosphate  (cytosol)

2. Pimelate exchange
   Pimelate ⇌  (extracellular space)
   Genes: 866776.4.peg.1146

3. DNA replication
   → DNA replication  (cytosol)
   Genes: unknown genes and g.3463.peg.1199 and g.3463.peg.975 and g.3463.peg.303 and g.3463.peg.305 and g.3463.peg.1157 and g.3463.peg.1732 and g.3463.peg.1212 and g.3463.peg.1784 and g.3463.peg.623 and g.3463.peg.633 and g.3463.peg.537 and (g.3463.peg.770 or g.3463.peg.858) and g.3463.peg.563 and g.3463.peg.328 and g.3463.peg.1620 and unknown genes and g.3463.peg.430 and g.3463.peg.1218

4. Protein biosynthesis
   → Protein biosynthesis  (cytosol)
   Genes: g.3463.peg.38 and g.3463.peg.1786 and g.3463.peg.1147 and g.3463.peg.526 and g.3463.peg.363 and g.3463.peg.77 and g.3463.peg.1455 and g.3463.peg.1012 and (g.3463.peg.1303 or g.3463.peg.1401) and g.3463.peg.1048 and g.3463.peg.533 and g.3463.peg.1755 and g.3463.peg.1187 and g.3463.peg.1634 and g.3463.peg.1468 and g.3463.peg.706 and g.3463.peg.1326 and g.3463.peg.1358 and g.3463.peg.517 and g.3463.peg.935 and g.3463.peg.1133 and g.3463.peg.373 and g.3463.peg.1807 and g.3463.peg.1007 and g.3463.peg.682 and g.3463.peg.1205 and g.3463.peg.339 and g.3463.peg.1356 and g.3463.peg.1691 and g.3463.peg.102 and g.3463.peg.1008 and g.3463.peg.1417 and g.3463.peg.883 and g.3463.peg.1237 and unknown gene and g.3463.peg.1054 and g.3463.peg.283 and g.3463.peg.1329 and g.3463.peg.182 and g.3463.peg.1646 and g.3463.peg.1070 and g.3463.peg.863 and unknown gene and g.3463.peg.1071 and g.3463.peg.1138 and g.3463.peg.422 and g.3463.peg.1348 and g.3463.peg.1470 and g.3463.peg.1631 and g.3463.peg.619 and g.3463.peg.1340 and g.3463.peg.1524 and (g.3463.peg.1805 or g.3463.peg.1735) and g.3463.peg.1081 and g.3463.peg.1435 and g.3463.peg.1203 and g.3463.peg.1711 and g.3463.peg.868 and g.3463.peg.1262 and g.3463.peg.1368 and g.3463.peg.678 and g.3463.peg.157 and g.3463.peg.1084 and g.3463.peg.1267 and g.3463.peg.558 and g.3463.peg.1171 and g.3463.peg.94 and g.3463.peg.1063 and g.3463.peg.1049 and (g.3463.peg.1188 or g.3463.peg.1638) and g.3463.peg.1541 and g.3463.peg.874 and g.3463.peg.1604 and g.3463.peg.1461 and g.3463.peg.715 and g.3463.peg.1715 and g.3463.peg.1751

5. RNA transcription
   → RNA transcription  (cytosol)
   Genes: g.3463.peg.1088 and unknown gene and g.3463.peg.1759 and g.3463.peg.1753 and g.3463.peg.1293 and g.3463.peg.1775 and g.3463.peg.782 and g.3463.peg.1699 and g.3463.peg.1016 and unknown gene and g.3463.peg.307 and g.3463.peg.579 and g.3463.peg.933

Boundary reactions, cytosol, both ways: 4,5-dihydroxy-2,3-pentanedione; Produced biomass; Peptidoglycan polymer (n-1 subunits).

Boundary reactions, cytosol, leaves the system: L-homocysteine.

Boundary reactions, extracellular space, both ways: meso-2,6-Diaminoheptanedioate; 3-methyl-2-oxopentanoate; 4-Aminobenzoate; 4-hydroxybenzoate; L-cysteate(1-); acetate; acetaldehyde; N-acetyl-D-glucosamine; Adenosylcobalamin; 2-Oxoglutarate; D-alanine; L-alanine; L-alanyl-L-aspartate; L-alanyl-L-glutamine; L-alanyl-L-glutamate; L-alanylglycine; L-alanyl-L-histidine; L-alanyl-L-leucine; L-alanyl-L-threonine; AMP; Arbutin; L-asparagine; L-aspartate(1-); Biotin; butanesulfonate; calcium(2+); Cob(I)alamin; Cob(II)alamin; Cadmium; L-cysteinylglycine; Chloride; carbon dioxide; Co2+; Cu2+; L-cysteine; Deoxycytidine; 2-deoxy-D-ribose; ethanesulfonate; Fe2+; Fe3+; Folate; Formate; D-Fructose; Fumarate; galactitol; D-Glucosamine; glycolaldehyde; D-glucose; L-glutamine; L-glutamate(1-); Glycine; Glycyl-L-asparagine; Glycyl-L-aspartate; Glycerol; Glycerol 3-phosphate; Gly-Cys; Glycyl-L-glutamine; Glycyl-L-glutamate; Glycylleucine; Glycyl-L-methionine; Glycylphenylalanine; Glycylproline; Glycyl-L-tyrosine; Guanine; proton; Hydrogen; Water; hexanesulfonate; Hg2+; L-histidine; Hypoxanthine; L-isoleucine; indole-3-acetate; Isethionic acid; potassium; (R)-lactate; (S)-lactate; L-leucine; L-lysinium(1+); (S)-malate(2-); Maltose; D-Mannose; D-Methionine; L-methionine; L-methionyl-L-alanine; L-methionine-R-sulfoxide; L-Methionine Sulfoxide; magnesium; Mn2+; D-Mannitol; 3-(n-Morpholino)Propanesulfonic Acid; methanesulfonate; Sodium; Nicotinate; Ammonium; Nitrite; Nitrate; O2; Oxaloacetate; octadecanoate (n-C18:0); Ornithine; Lead; L-phenylalanine; Protoheme; hydrogenphosphate; propionate; Diphosphate; L-proline; Putrescine; Pyridoxamine; Pyridoxal; Pyridoxine; pyruvate; D-ribose; Salicin; D-glucitol; D-serine; L-serine; Siroheme; sulfate; Spermidine; Succinate; Sucrose; sulfoacetate; Taurine; Thiamin; L-threonine; Trehalose; L-tyrosine; uracil; L-valine; Zinc.

Genes: 866776.4.peg.1146, g.3463.peg.1199, g.3463.peg.975, g.3463.peg.303, g.3463.peg.305, g.3463.peg.1157, g.3463.peg.1732, g.3463.peg.1212, g.3463.peg.1784, g.3463.peg.623, g.3463.peg.633, g.3463.peg.537, g.3463.peg.770, g.3463.peg.858, g.3463.peg.563, g.3463.peg.328, g.3463.peg.1620, g.3463.peg.430, g.3463.peg.1218, g.3463.peg.38, g.3463.peg.1786, g.3463.peg.1147, g.3463.peg.526, g.3463.peg.363, g.3463.peg.77, g.3463.peg.1455, g.3463.peg.1012, g.3463.peg.1303, g.3463.peg.1401, g.3463.peg.1048, g.3463.peg.533, g.3463.peg.1755, g.3463.peg.1187, g.3463.peg.1634, g.3463.peg.1468, g.3463.peg.706, g.3463.peg.1326, g.3463.peg.1358, g.3463.peg.517, g.3463.peg.935, g.3463.peg.1133, g.3463.peg.373, g.3463.peg.1807, g.3463.peg.1007, g.3463.peg.682, g.3463.peg.1205, g.3463.peg.339, g.3463.peg.1356, g.3463.peg.1691, g.3463.peg.102, g.3463.peg.1008, g.3463.peg.1417, g.3463.peg.883, g.3463.peg.1237, g.3463.peg.1054, g.3463.peg.283, g.3463.peg.1329, g.3463.peg.182, g.3463.peg.1646, g.3463.peg.1070, g.3463.peg.863, g.3463.peg.1071, g.3463.peg.1138, g.3463.peg.422, g.3463.peg.1348, g.3463.peg.1470, g.3463.peg.1631, g.3463.peg.619, g.3463.peg.1340, g.3463.peg.1524, g.3463.peg.1805, g.3463.peg.1735, g.3463.peg.1081, g.3463.peg.1435, g.3463.peg.1203, g.3463.peg.1711, g.3463.peg.868, g.3463.peg.1262, g.3463.peg.1368, g.3463.peg.678, g.3463.peg.157, g.3463.peg.1084, g.3463.peg.1267, g.3463.peg.558, g.3463.peg.1171, g.3463.peg.94, g.3463.peg.1063, g.3463.peg.1049, g.3463.peg.1188, g.3463.peg.1638, g.3463.peg.1541, g.3463.peg.874, g.3463.peg.1604, g.3463.peg.1461, g.3463.peg.715, g.3463.peg.1715, g.3463.peg.1751, g.3463.peg.1088, g.3463.peg.1759, g.3463.peg.1753, g.3463.peg.1293, g.3463.peg.1775, g.3463.peg.782, g.3463.peg.1699, g.3463.peg.1016, g.3463.peg.307, g.3463.peg.579, g.3463.peg.933

Subsystem: Exchange/demand reaction